Pathway: Microbial metabolism in diverse environments - Pseudomonas sp. SXM-1 (part 2 of 2)
KEGG pathway pssx01120
Organism: Pseudomonas sp. SXM-1 (Prokaryotes > Bacteria > other Gammaproteobacteria > Pseudomonas)
The steps and any description are KEGG's general ones. This genome's genes are matched to them by orthology.
Only part of this genome's gene assignments is listed here.

Further reactions:
  Pyruvate <=> Phosphoenolpyruvate. ATP + Pyruvate <=> ADP + Phosphoenolpyruvate (R00200, EC 2.7.1.40). Catalysed by pyruvate kinase: pyk (DCC84_24510), pyk (DCC84_27130).
  Phosphonoacetaldehyde <=> Acetaldehyde. Phosphonoacetaldehyde + H2O <=> Acetaldehyde + Orthophosphate (R00747, EC 3.11.1.1). Catalysed by phosphonoacetaldehyde hydrolase: DCC84_05395.
  Pyruvate <=> Acetyl-CoA. Pyruvate + CoA + NAD+ <=> Acetyl-CoA + CO2 + NADH + H+ (R00209, EC 1.2.1.104). Catalysed by pyruvate dehydrogenase E1 component: aceE (DCC84_02450), mdeB (DCC84_19195), aceE (DCC84_22760); dihydrolipoyl dehydrogenase: lpdA (DCC84_23050), lpdA (DCC84_24350); pyruvate dehydrogenase E2 component (dihydrolipoyllysine-residue acetyltransferase): DCC84_12735.
  4-Methylcatechol <=> 3-Methyl-cis,cis-hexadienedioate. 4-Methylcatechol + Oxygen <=> 3-Methyl-cis,cis-hexadienedioate (R05299, EC 1.13.11.1). Catalysed by catechol 1,2-dioxygenase: catA.
  L-Glutamate <=> L-Glutamine. 2 L-Glutamate + NADP+ <=> L-Glutamine + 2-Oxoglutarate + NADPH + H+ (R00114, EC 1.4.1.13). Catalysed by glutamate synthase (NADPH) large chain: gltB.
  2-Oxoglutarate <=> Succinyl-CoA. 2-Oxoglutarate + CoA + NAD+ <=> Succinyl-CoA + CO2 + NADH + H+ (R08549, EC 1.2.1.105). Catalysed by dihydrolipoyl dehydrogenase: lpdA; 2-oxoglutarate dehydrogenase E2 component (dihydrolipoamide succinyltransferase): odhB (DCC84_24355).
  4-Aminobutanoate <=> Succinate semialdehyde. 4-Aminobutanoate + 2-Oxoglutarate <=> Succinate semialdehyde + L-Glutamate (R01648, EC 2.6.1.19). Catalysed by 4-aminobutyrate aminotransferase / (S)-3-amino-2-methylpropionate transaminase / 5-aminovalerate transaminase: DCC84_27785; 5-aminovalerate/4-aminobutyrate aminotransferase: gabT.
  (S)-4-Amino-5-oxopentanoate <=> 5-Aminolevulinate. 5-Aminolevulinate <=> (S)-4-Amino-5-oxopentanoate (R02272, EC 5.4.3.8). Catalysed by glutamate-1-semialdehyde 2,1-aminomutase: hemL (DCC84_29865).
  5-Aminolevulinate <=> Porphobilinogen. 2 5-Aminolevulinate <=> Porphobilinogen + 2 H2O (R00036, EC 4.2.1.24). Catalysed by porphobilinogen synthase: hemB (DCC84_20895), hemB (DCC84_32670).
  Porphobilinogen <=> Hydroxymethylbilane. 4 Porphobilinogen + H2O <=> Hydroxymethylbilane + 4 Ammonia (R00084, EC 2.5.1.61). Catalysed by hydroxymethylbilane synthase: hemC (DCC84_32770).
  Uroporphyrinogen III <=> Precorrin 2. 2 S-Adenosyl-L-methionine + Uroporphyrinogen III <=> 2 S-Adenosyl-L-homocysteine + Precorrin 2 (R03194, EC 2.1.1.107). Catalysed by uroporphyrin-III C-methyltransferase / precorrin-2 dehydrogenase / sirohydrochlorin ferrochelatase: cobA (DCC84_21465); uroporphyrin-III C-methyltransferase: cobA (DCC84_08330).
  Precorrin 2 <=> Sirohydrochlorin. Precorrin 2 + NAD+ <=> Sirohydrochlorin + NADH + H+ (R03947, EC 1.3.1.76). Catalysed by uroporphyrin-III C-methyltransferase / precorrin-2 dehydrogenase / sirohydrochlorin ferrochelatase: cobA.
  Isocitrate <=> Glyoxylate. Isocitrate <=> Succinate + Glyoxylate (R00479, EC 4.1.3.1). Catalysed by isocitrate/methylisocitrate lyase: aceA.
  3-Phospho-D-glycerate <=> 3-Phosphonooxypyruvate. 3-Phospho-D-glycerate + NAD+ <=> 3-Phosphonooxypyruvate + NADH + H+ (R01513, EC 1.1.1.95). Catalysed by D-3-phosphoglycerate dehydrogenase / 2-oxoglutarate reductase: serA (DCC84_32215).
  Toluate <=> cis-1,2-Dihydroxy-4-methylcyclohexa-3,5-diene-1-carboxylate. Toluate + Oxygen + NADPH + H+ <=> cis-1,2-Dihydroxy-4-methylcyclohexa-3,5-diene-1-carboxylate + NADP+ (R05291, EC 1.14.12.-). Catalysed by benzoate/toluate 1,2-dioxygenase subunit beta: benB; benzoate/toluate 1,2-dioxygenase reductase component: DCC84_18020.
  Homogentisate <=> 4-Maleylacetoacetate. Homogentisate + Oxygen <=> 4-Maleylacetoacetate (R02519, EC 1.13.11.5). Catalysed by homogentisate 1,2-dioxygenase: DCC84_04955.
  4-Maleylacetoacetate <=> 4-Fumarylacetoacetate (R03181, EC 5.2.1.2). Catalysed by maleylacetoacetate isomerase: maiA (DCC84_04965).
  3,4-Dihydroxybenzoate <=> 3-Carboxy-cis,cis-muconate. 3,4-Dihydroxybenzoate + Oxygen <=> 3-Carboxy-cis,cis-muconate (R01631, EC 1.13.11.3). Catalysed by protocatechuate 3,4-dioxygenase, alpha subunit: pcaG (DCC84_06800); protocatechuate 3,4-dioxygenase, beta subunit: pcaH (DCC84_06795).
  4-Hydroxybenzoate <=> 3,4-Dihydroxybenzoate. 4-Hydroxybenzoate + Oxygen + NADPH + H+ <=> 3,4-Dihydroxybenzoate + NADP+ + H2O (R01298, EC 1.14.13.2). Catalysed by p-hydroxybenzoate 3-monooxygenase: pobA (DCC84_07580).
  4-Hydroxybenzoate <=> 4-Hydroxybenzoyl-CoA. 4-Hydroxybenzoyl-CoA + H2O <=> 4-Hydroxybenzoate + CoA (R01301, EC 3.1.2.23). Catalysed by 4-hydroxybenzoyl-CoA thioesterase: ybgC (DCC84_26935).
  Benzoate <=> (1R,6S)-1,6-Dihydroxycyclohexa-2,4-diene-1-carboxylate. Benzoate + NADPH + H+ + Oxygen <=> (1R,6S)-1,6-Dihydroxycyclohexa-2,4-diene-1-carboxylate + NADP+ (R05622, EC 1.14.12.10). Catalysed by benzoate/toluate 1,2-dioxygenase subunit beta: benB; benzoate/toluate 1,2-dioxygenase reductase component: DCC84_18020.
  Formaldehyde <=> Formate. Formaldehyde + NAD+ + H2O <=> Formate + NADH + H+ (R00604, EC 1.2.1.46). Catalysed by glutathione-independent formaldehyde dehydrogenase: fdhA (DCC84_31275).
  Formaldehyde <=> S-(Hydroxymethyl)glutathione. Glutathione + Formaldehyde <=> S-(Hydroxymethyl)glutathione (R06982, EC 4.4.1.22). Catalysed by S-(hydroxymethyl)glutathione synthase: gfa (DCC84_11585).
  S-Formylglutathione <=> Formate. S-Formylglutathione + H2O <=> Formate + Glutathione (R00527, EC 3.1.2.12). Catalysed by S-formylglutathione hydrolase: fghA (DCC84_06365).
  Formaldehyde <=> 5,10-Methylenetetrahydromethanopterin. 5,6,7,8-Tetrahydromethanopterin + Formaldehyde <=> 5,10-Methylenetetrahydromethanopterin + H2O (R08058, EC 4.2.1.147). Catalysed by 5,6,7,8-tetrahydromethanopterin hydro-lyase: fae (DCC84_19180).
  Salicylate <=> Catechol. Salicylate + Oxygen + NADH + H+ <=> Catechol + CO2 + NAD+ + H2O (R00818, EC 1.14.13.1). Catalysed by salicylate hydroxylase: salA (DCC84_11700).
  D-Gluconic acid <=> 2-Keto-D-gluconic acid. D-Gluconic acid + NADP+ <=> 2-Keto-D-gluconic acid + NADPH + H+ (R01739, EC 1.1.1.215). Catalysed by glyoxylate/hydroxypyruvate/2-ketogluconate reductase: DCC84_28430.
  L-Aspartate 4-semialdehyde <=> (2S,4S)-4-Hydroxy-2,3,4,5-tetrahydrodipicolinate. L-Aspartate 4-semialdehyde + Pyruvate <=> (2S,4S)-4-Hydroxy-2,3,4,5-tetrahydrodipicolinate + H2O (R10147, EC 4.3.3.7). Catalysed by 4-hydroxy-tetrahydrodipicolinate synthase: DCC84_06995, DCC84_07360.
  2-Oxohept-3-enedioate <=> 2,4-Dihydroxyhept-2-enedioate. 2-Oxohept-3-enedioate + H2O <=> 2,4-Dihydroxyhept-2-enedioate (R04132, EC 4.2.1.-). Catalysed by 2-oxo-hept-3-ene-1,7-dioate hydratase: hpaH (DCC84_12410).
  3-Hydroxypimeloyl-CoA <=> 3-Oxopimeloyl-CoA. 3-Hydroxypimeloyl-CoA + NAD+ <=> 3-Oxopimeloyl-CoA + NADH + H+ (R05305, EC 1.1.1.35). Catalysed by 3-hydroxyacyl-CoA dehydrogenase / enoyl-CoA hydratase / 3-hydroxybutyryl-CoA epimerase / enoyl-CoA isomerase: fadB.
  5-Hydroxyisourate <=> 5-Hydroxy-2-oxo-4-ureido-2,5-dihydro-1H-imidazole-5-carboxylate. 5-Hydroxyisourate + H2O <=> 5-Hydroxy-2-oxo-4-ureido-2,5-dihydro-1H-imidazole-5-carboxylate (R06601, EC 3.5.2.17). Catalysed by 5-hydroxyisourate hydrolase: uraH (DCC84_09800).
  (S)-Allantoin <=> Allantoate. (S)-Allantoin + H2O <=> Allantoate (R02425, EC 3.5.2.5). Catalysed by allantoinase: puuE (DCC84_09790).
  Allantoate <=> (S)-Ureidoglycolate + Urea. Allantoate + H2O <=> (S)-Ureidoglycolate + Urea (R02422, EC 3.5.3.4). Catalysed by allantoicase: alc (DCC84_09780).
  Urea <=> HCO3- + Ammonia. Urea + 2 H2O <=> HCO3- + 2 Ammonia (R13420, EC 3.5.1.5). Catalysed by urease subunit alpha: ureC (DCC84_03065); urease subunit gamma: ureA (DCC84_03085).
  Acrylic acid <=> Propenoyl-CoA. Acetyl-CoA + Acrylic acid <=> Acetate + Propenoyl-CoA (R05509, EC 2.8.3.12). Catalysed by glutaconate CoA-transferase, subunit B: DCC84_06785.
  3'-Phosphoadenylyl sulfate <=> Adenylyl sulfate. 3'-Phosphoadenylyl sulfate + H2O <=> Adenylyl sulfate + Orthophosphate (R00508, EC 3.1.3.7). Catalysed by 3'(2'), 5'-bisphosphate nucleotidase: DCC84_01380.
  Thiosulfate <=> Sulfite. Thiosulfate + Cyanide ion <=> Sulfite + Thiocyanate (R01931, EC 2.8.1.1). Catalysed by thiosulfate sulfurtransferase: glpE (DCC84_30925).
  D-Glucose 1-phosphate <=> UDP-glucose. UTP + D-Glucose 1-phosphate <=> Diphosphate + UDP-glucose (R00289, EC 2.7.7.9). Catalysed by UTP--glucose-1-phosphate uridylyltransferase: galU (DCC84_16595).
  O-Phospho-L-serine <=> L-Serine. O-Phospho-L-serine + H2O <=> L-Serine + Orthophosphate (R00582, EC 3.1.3.3). Catalysed by phosphoserine phosphatase: serB (DCC84_02660); phosphoserine / homoserine phosphotransferase: thrH (DCC84_08190).
  (R)-Lactate <=> Pyruvate. (R)-Lactate + NAD+ <=> Pyruvate + NADH + H+ (R00704, EC 1.1.1.28). Catalysed by D-lactate dehydrogenase: DCC84_25710.
  Ethanol <=> Acetaldehyde. Ethanol + NAD+ <=> Acetaldehyde + NADH + H+ (R00754, EC 1.1.1.1). Catalysed by alcohol dehydrogenase: yiaY (DCC84_13950).
  D-Fructose 1-phosphate <=> Glycerone phosphate. D-Fructose 1-phosphate <=> Glycerone phosphate + D-Glyceraldehyde (R02568, EC 4.1.2.13). Catalysed by fructose-bisphosphate aldolase, class II: fba.
  2,4,6/3,5-Pentahydroxycyclohexanone <=> 3D-3,5/4-Trihydroxycyclohexane-1,2-dione. 2,4,6/3,5-Pentahydroxycyclohexanone <=> 3D-3,5/4-Trihydroxycyclohexane-1,2-dione + H2O (R02782, EC 4.2.1.44). Catalysed by inosose dehydratase: iolE (DCC84_19955).
  2-Deoxy-5-keto-D-gluconic acid <=> 2-Deoxy-5-keto-D-gluconic acid 6-phosphate. 2-Deoxy-5-keto-D-gluconic acid + ATP <=> 2-Deoxy-5-keto-D-gluconic acid 6-phosphate + ADP (R05661, EC 2.7.1.92). Catalysed by 5-dehydro-2-deoxygluconokinase: iolC (DCC84_19960).
  Pyridoxamine <=> Pyridoxal. Pyridoxamine + H2O + Oxygen <=> Pyridoxal + Ammonia + Hydrogen peroxide (R01710, EC 1.4.3.5). Catalysed by pyridoxamine 5'-phosphate oxidase: pdxH (DCC84_06585).
  Pyridoxine <=> Pyridoxal. Pyridoxine + Oxygen <=> Pyridoxal + Hydrogen peroxide (R01711, EC 1.4.3.5). Catalysed by pyridoxamine 5'-phosphate oxidase: pdxH.
  L-Homoserine <=> O-Phospho-L-homoserine. ATP + L-Homoserine <=> ADP + O-Phospho-L-homoserine (R01771, EC 2.7.1.39). Catalysed by phosphoserine / homoserine phosphotransferase: thrH.
  (S)-Lactaldehyde <=> (S)-Lactate. (S)-Lactaldehyde + NAD+ + H2O <=> (S)-Lactate + NADH + H+ (R01446, EC 1.2.1.22). Catalysed by lactaldehyde dehydrogenase / glycolaldehyde dehydrogenase: aldA.
  L-Rhamnonate <=> 2-Dehydro-3-deoxy-L-rhamnonate. L-Rhamnonate <=> 2-Dehydro-3-deoxy-L-rhamnonate + H2O (R03774, EC 4.2.1.90). Catalysed by L-rhamnonate dehydratase: rhmD (DCC84_17005).
  4-Hydroxyphenylacetate <=> 3,4-Dihydroxyphenylacetate. 4-Hydroxyphenylacetate + Oxygen + NADH + H+ <=> 3,4-Dihydroxyphenylacetate + NAD+ + H2O (R02698, EC 1.14.14.9). Catalysed by flavin reductase (NADH): hpaC (DCC84_13560).
  N-Succinyl-LL-2,6-diaminoheptanedioate <=> LL-2,6-Diaminoheptanedioate. N-Succinyl-LL-2,6-diaminoheptanedioate + H2O <=> Succinate + LL-2,6-Diaminoheptanedioate (R02734, EC 3.5.1.18). Catalysed by succinyl-diaminopimelate desuccinylase: dapE (DCC84_06185).
  LL-2,6-Diaminoheptanedioate <=> meso-2,6-Diaminoheptanedioate (R02735, EC 5.1.1.7). Catalysed by diaminopimelate epimerase: DCC84_21760, dapF (DCC84_32835).
  meso-2,6-Diaminoheptanedioate <=> L-Lysine. meso-2,6-Diaminoheptanedioate <=> L-Lysine + CO2 (R00451, EC 4.1.1.20). Catalysed by diaminopimelate decarboxylase: lysA (DCC84_32830).
  L-Fuculose 1-phosphate <=> (S)-Lactaldehyde + Glycerone phosphate. L-Fuculose 1-phosphate <=> Glycerone phosphate + (S)-Lactaldehyde (R02262, EC 4.1.2.17). Catalysed by L-fuculose-phosphate aldolase: DCC84_07000.
  D-Allose 6-phosphate <=> D-Allulose 6-phosphate (R09030, EC 5.3.1.6). Catalysed by ribose 5-phosphate isomerase B: rpiB.
  (2E)-5-Methylhexa-2,4-dienoyl-CoA <=> 3-Hydroxy-5-methylhex-4-enoyl-CoA. (2E)-5-Methylhexa-2,4-dienoyl-CoA + H2O <=> 3-Hydroxy-5-methylhex-4-enoyl-CoA (R08093, EC 4.2.1.17). Catalysed by enoyl-CoA hydratase: DCC84_11520; 3-hydroxyacyl-CoA dehydrogenase / enoyl-CoA hydratase / 3-hydroxybutyryl-CoA epimerase / enoyl-CoA isomerase: fadB.
  3-Hydroxy-5-methylhex-4-enoyl-CoA <=> 5-Methyl-3-oxo-4-hexenoyl-CoA. 3-Hydroxy-5-methylhex-4-enoyl-CoA + NAD+ <=> 5-Methyl-3-oxo-4-hexenoyl-CoA + NADH + H+ (R08094, EC 1.1.1.35). Catalysed by 3-hydroxyacyl-CoA dehydrogenase / enoyl-CoA hydratase / 3-hydroxybutyryl-CoA epimerase / enoyl-CoA isomerase: fadB.
  O-Phospho-L-serine <=> 3-Phosphonooxypyruvate. O-Phospho-L-serine + 2-Oxoglutarate <=> 3-Phosphonooxypyruvate + L-Glutamate (R04173, EC 2.6.1.52). Catalysed by phosphoserine aminotransferase: serC (DCC84_09145).
  2,3,4,5-Tetrahydrodipicolinate <=> (2S,4S)-4-Hydroxy-2,3,4,5-tetrahydrodipicolinate. 2,3,4,5-Tetrahydrodipicolinate + NAD+ + H2O <=> (2S,4S)-4-Hydroxy-2,3,4,5-tetrahydrodipicolinate + NADH + H+ (R04198, EC 1.17.1.8). Catalysed by 4-hydroxy-tetrahydrodipicolinate reductase: dapB (DCC84_04035).
  2,3,4,5-Tetrahydrodipicolinate <=> (2S,4S)-4-Hydroxy-2,3,4,5-tetrahydrodipicolinate. 2,3,4,5-Tetrahydrodipicolinate + NADP+ + H2O <=> (2S,4S)-4-Hydroxy-2,3,4,5-tetrahydrodipicolinate + NADPH + H+ (R04199, EC 1.17.1.8). Catalysed by 4-hydroxy-tetrahydrodipicolinate reductase: dapB.
  Protoanemonin <=> cis-Acetylacrylate. Protoanemonin + H2O <=> cis-Acetylacrylate (R05510, EC 3.1.1.45). Catalysed by carboxymethylenebutenolidase: DCC84_19015.
  2,3,4,5-Tetrahydrodipicolinate <=> N-Succinyl-2-L-amino-6-oxoheptanedioate. Succinyl-CoA + 2,3,4,5-Tetrahydrodipicolinate + H2O <=> CoA + N-Succinyl-2-L-amino-6-oxoheptanedioate (R04365, EC 2.3.1.117). Catalysed by 2,3,4,5-tetrahydropyridine-2,6-dicarboxylate N-succinyltransferase: dapD (DCC84_06210).
  cis-4-Carboxymethylenebut-2-en-4-olide <=> 2-Maleylacetate. cis-4-Carboxymethylenebut-2-en-4-olide + H2O <=> 2-Maleylacetate (R03893, EC 3.1.1.45). Catalysed by carboxymethylenebutenolidase: DCC84_19015.
  trans-3-Chloro-2-propene-1-ol <=> trans-3-Chloroallyl aldehyde. trans-3-Chloro-2-propene-1-ol + NAD+ <=> trans-3-Chloroallyl aldehyde + NADH + H+ (R05233, EC 1.1.1.1). Catalysed by alcohol dehydrogenase: yiaY.
  cis-3-Chloro-2-propene-1-ol <=> cis-3-Chloroallyl aldehyde. cis-3-Chloro-2-propene-1-ol + NAD+ <=> cis-3-Chloroallyl aldehyde + NADH + H+ (R05234, EC 1.1.1.1). Catalysed by alcohol dehydrogenase: yiaY.
  4-Hydroxyphthalate <=> 3-Hydroxybenzoate. 4-Hydroxyphthalate <=> 3-Hydroxybenzoate + CO2 (R05375, EC 4.1.1.55). Catalysed by 4,5-dihydroxyphthalate decarboxylase: DCC84_11950.
  Styrene <=> (S)-2-Phenyloxirane. Styrene + FADH2 + Oxygen <=> (S)-2-Phenyloxirane + FAD + H2O (R05488, EC 1.14.14.11). Catalysed by styrene monooxygenase reductase component: DCC84_11800.
  Phenylacetaldehyde <=> Phenylacetic acid. Phenylacetaldehyde + NAD+ + H2O <=> Phenylacetic acid + NADH + H+ (R02536, EC 1.2.1.39). Catalysed by phenylacetaldehyde dehydrogenase: DCC84_13580.
  4-Chlorocatechol <=> 3-Chloro-cis,cis-muconate. 4-Chlorocatechol + Oxygen <=> 3-Chloro-cis,cis-muconate (R04258, EC 1.13.11.1). Catalysed by catechol 1,2-dioxygenase: catA.
  cis-2-Chloro-4-carboxymethylenebut-2-en-1,4-olide <=> 2-Chloromaleylacetate. cis-2-Chloro-4-carboxymethylenebut-2-en-1,4-olide + H2O <=> 2-Chloromaleylacetate (R05511, EC 3.1.1.45). Catalysed by carboxymethylenebutenolidase: DCC84_19015.
  trans-4-Carboxymethylenebut-2-en-4-olide <=> 2-Maleylacetate. trans-4-Carboxymethylenebut-2-en-4-olide + H2O <=> 2-Maleylacetate (R06838, EC 3.1.1.45). Catalysed by carboxymethylenebutenolidase: DCC84_19015.
  Urea-1-carboxylate <=> CO2. Urea-1-carboxylate + H2O <=> 2 CO2 + 2 Ammonia (R00005, EC 3.5.1.54). Catalysed by allophanate hydrolase: atzF (DCC84_18915).
  1-Hydroxy-2-naphthoate <=> Naphthalene-1,2-diol. 1-Hydroxy-2-naphthoate + NADH + H+ + Oxygen <=> Naphthalene-1,2-diol + CO2 + NAD+ + H2O (R05632, EC 1.14.13.1). Catalysed by salicylate hydroxylase: salA.
  2,5-Dichloro-carboxymethylenebut-2-en-4-olide <=> 2,5-Dichloro-4-oxohex-2-enedioate. 2,5-Dichloro-carboxymethylenebut-2-en-4-olide + H2O <=> 2,5-Dichloro-4-oxohex-2-enedioate (R06835, EC 3.1.1.45). Catalysed by carboxymethylenebutenolidase: DCC84_19015.
  3-Methylsalicylate <=> 2,3-Dihydroxytoluene. 3-Methylsalicylate + Oxygen + NADH + H+ <=> 2,3-Dihydroxytoluene + NAD+ + CO2 + H2O (R06915, EC 1.14.13.1). Catalysed by salicylate hydroxylase: salA.
  1-Hydroxymethylnaphthalene <=> 1-Naphthaldehyde. 1-Hydroxymethylnaphthalene + NAD+ <=> 1-Naphthaldehyde + NADH + H+ (R06917, EC 1.1.1.1). Catalysed by alcohol dehydrogenase: yiaY.
  (2-Naphthyl)methanol <=> 2-Naphthaldehyde. (2-Naphthyl)methanol + NAD+ <=> 2-Naphthaldehyde + NADH + H+ (R06927, EC 1.1.1.1). Catalysed by alcohol dehydrogenase: yiaY.
  4-Hydroxymethylsalicylate <=> 4-Hydroxymethylcatechol. 4-Hydroxymethylsalicylate + Oxygen + NADH + H+ <=> 4-Hydroxymethylcatechol + NAD+ + H2O + CO2 (R06936, EC 1.14.13.1). Catalysed by salicylate hydroxylase: salA.
  4-Methylsalicylate <=> 4-Methylcatechol. 4-Methylsalicylate + Oxygen + NADH + H+ <=> 4-Methylcatechol + NAD+ + H2O + CO2 (R06939, EC 1.14.13.1). Catalysed by salicylate hydroxylase: salA.
  Phenylacetonitrile <=> Phenylacetic acid. Phenylacetonitrile + 2 H2O <=> Phenylacetic acid + Ammonia (R07855, EC 3.5.5.1). Catalysed by nitrilase: DCC84_19350.
  Benzonitrile <=> Benzoate. Benzonitrile + 2 H2O <=> Benzoate + Ammonia (R05591, EC 3.5.5.1). Catalysed by nitrilase: DCC84_19350.
  2-Fluorobenzoate <=> 2-Fluorocyclohexadiene-cis,cis-1,2-diol-1-carboxylate. 2-Fluorobenzoate + NADH + H+ + Oxygen <=> 2-Fluorocyclohexadiene-cis,cis-1,2-diol-1-carboxylate + NAD+ (R08100, EC 1.14.12.10). Catalysed by benzoate/toluate 1,2-dioxygenase subunit beta: benB; benzoate/toluate 1,2-dioxygenase reductase component: DCC84_18020.
  2-Fluorobenzoate <=> 6-Fluorocyclohexadiene-cis,cis-1,2-diol-1-carboxylate. 2-Fluorobenzoate + NADH + H+ + Oxygen <=> 6-Fluorocyclohexadiene-cis,cis-1,2-diol-1-carboxylate + NAD+ (R08101, EC 1.14.12.10). Catalysed by benzoate/toluate 1,2-dioxygenase subunit beta: benB; benzoate/toluate 1,2-dioxygenase reductase component: DCC84_18020.
  3-Fluorocatechol <=> 2-Fluoro-cis,cis-muconate. 3-Fluorocatechol + Oxygen <=> 2-Fluoro-cis,cis-muconate (R08114, EC 1.13.11.1). Catalysed by catechol 1,2-dioxygenase: catA.
  5-Fluoromuconolactone <=> 2-Maleylacetate. 5-Fluoromuconolactone + H2O <=> 2-Maleylacetate + Hydrofluoric acid (R08120, EC 3.1.1.45). Catalysed by carboxymethylenebutenolidase: DCC84_19015.
  4-Fluorocatechol <=> 3-Fluoro-cis,cis-muconate. 4-Fluorocatechol + Oxygen <=> 3-Fluoro-cis,cis-muconate (R08115, EC 1.13.11.1). Catalysed by catechol 1,2-dioxygenase: catA.
  4-Fluoromuconolactone <=> 2-Maleylacetate. 4-Fluoromuconolactone + H2O <=> 2-Maleylacetate + Hydrofluoric acid (R08121, EC 3.1.1.45). Catalysed by carboxymethylenebutenolidase: DCC84_19015.
  3-Fluorobenzoate <=> 3-Fluorocyclohexadiene-cis,cis-1,2-diol-1-carboxylate. 3-Fluorobenzoate + NADH + Oxygen + H+ <=> 3-Fluorocyclohexadiene-cis,cis-1,2-diol-1-carboxylate + NAD+ (R08108, EC 1.14.12.10). Catalysed by benzoate/toluate 1,2-dioxygenase subunit beta: benB; benzoate/toluate 1,2-dioxygenase reductase component: DCC84_18020.
  3-Fluorobenzoate <=> 5-Fluorocyclohexadiene-cis,cis-1,2-diol-1-carboxylate. 3-Fluorobenzoate + NADH + H+ + Oxygen <=> 5-Fluorocyclohexadiene-cis,cis-1,2-diol-1-carboxylate + NAD+ (R08109, EC 1.14.12.10). Catalysed by benzoate/toluate 1,2-dioxygenase subunit beta: benB; benzoate/toluate 1,2-dioxygenase reductase component: DCC84_18020.
  4-Fluorobenzoate <=> 4-Fluorocyclohexadiene-cis,cis-1,2-diol-1-carboxylate. 4-Fluorobenzoate + NADH + H+ + Oxygen <=> 4-Fluorocyclohexadiene-cis,cis-1,2-diol-1-carboxylate + NAD+ (R08110, EC 1.14.12.10). Catalysed by benzoate/toluate 1,2-dioxygenase subunit beta: benB; benzoate/toluate 1,2-dioxygenase reductase component: DCC84_18020.
  Tetrachlorocatechol <=> Tetrachloro-cis,cis-muconate. Tetrachlorocatechol + Oxygen <=> Tetrachloro-cis,cis-muconate (R09134, EC 1.13.11.1). Catalysed by catechol 1,2-dioxygenase: catA.
  2,3,5-Trichlorodienelactone <=> 2,3,5-Trichloromaleylacetate. 2,3,5-Trichlorodienelactone + H2O <=> 2,3,5-Trichloromaleylacetate (R09136, EC 3.1.1.45). Catalysed by carboxymethylenebutenolidase: DCC84_19015.
  3-Chloro-2-methyldienelactone <=> 3-Chloro-2-methylmaleylacetate. 3-Chloro-2-methyldienelactone + H2O <=> 3-Chloro-2-methylmaleylacetate (R09220, EC 3.1.1.45). Catalysed by carboxymethylenebutenolidase: DCC84_19015.
  2-Chloro-5-methyl-cis-dienelactone <=> 2-Chloro-5-methylmaleylacetate. 2-Chloro-5-methyl-cis-dienelactone + H2O <=> 2-Chloro-5-methylmaleylacetate (R09222, EC 3.1.1.45). Catalysed by carboxymethylenebutenolidase: DCC84_19015.

Other genes on the map:
  fdx (DCC84_05565): ferredoxin, 2Fe-2S [K04755]
  sfnG (DCC84_18560): dimethylsulfone monooxygenase [K17228; EC 1.14.14.35]

Modules complete in this genome:
  Pentose phosphate pathway, oxidative phase, glucose-6P => ribulose-5P (M00006)
  Pentose phosphate pathway, non-oxidative phase, fructose-6P => ribose-5P (M00007)
  Entner-Doudoroff pathway, glucose-6P => glyceraldehyde-3P + pyruvate (M00008)
  Assimilatory sulfate reduction, sulfate => H2S (M00176)
  Assimilatory nitrate reduction, nitrate => ammonia (M00531)
  Benzoate degradation, benzoate => catechol / methylbenzoate => methylcatechol (M00551)
  Catechol ortho-cleavage, catechol => 3-oxoadipate (M00568)
  Phthalate degradation, phthalate => protocatechuate (M00623)
  Lysine degradation, bacteria, L-lysine => glutarate => succinate/acetyl-CoA (M00957)
  Methylcitrate cycle (M00982)
